One subsystem of haeplu (asaldivar93/haematococcus_lacustris), a genome-scale metabolic model of an organism or community that the file does not name: 18 reactions and 4 genes.

reaction | equation | compartment | EC | gene rule | PMID
3-hydroxyacyl-CoA dehydrogenase (C6:0) | 3-Oxohexanoyl-CoA + H+ + NADH <-> (S)-3-Hydroxyhexanoyl-CoA + NAD+ | mitochondrion | 1.1.1.211, 1.1.1.35 | KAL6748639.1 or KAL6760634.1 | -
enoyl-CoA hydratase (C6:0) | (S)-3-Hydroxyhexanoyl-CoA <-> H2O + trans-Hex-2-enoyl-CoA | mitochondrion | 4.2.1.17, 4.2.1.74 | KAL6763521.1 | -
trans-2-enoyl-CoA reductase (NADPH) (C6:0) | H+ + trans-Hex-2-enoyl-CoA + NADPH -> Hexanoyl-CoA (n-C6:0CoA) + NADP+ | mitochondrion | 1.3.1.8 | KAL6754237.1 | -
3-hydroxyacyl-CoA dehydrogenase (C8:0) | 3-Oxooctanoyl-CoA + H+ + NADH <-> (S)-3-Hydroxyoctanoyl-CoA + NAD+ | mitochondrion | 1.1.1.211, 1.1.1.35 | KAL6748639.1 or KAL6760634.1 | -
enoyl-CoA hydratase (C8:0) | (S)-3-Hydroxyoctanoyl-CoA <-> H2O + trans-Oct-2-enoyl-CoA | mitochondrion | 4.2.1.17, 4.2.1.74 | KAL6763521.1 | -
trans-2-enoyl-CoA reductase (NADPH) (C8:0) | H+ + NADPH + trans-Oct-2-enoyl-CoA -> NADP+ + Octanoyl-CoA (n-C8:0CoA) | mitochondrion | 1.3.1.38, 1.3.1.8 | KAL6754237.1 | -
3-hydroxyacyl-CoA dehydrogenase (C10:0) | 3-Oxodecanoyl-CoA + H+ + NADH <-> (S)-3-Hydroxydecanoyl-CoA + NAD+ | mitochondrion | 1.1.1.211, 1.1.1.35 | KAL6748639.1 or KAL6760634.1 | -
enoyl-CoA hydratase (C10:0) | (S)-3-Hydroxydecanoyl-CoA <-> trans-Dec-2-enoyl-CoA + H2O | mitochondrion | 4.2.1.17, 4.2.1.74 | KAL6763521.1 | -
trans-2-enoyl-CoA reductase (NADPH) (C10:0) | trans-Dec-2-enoyl-CoA + H+ + NADPH -> Decanoyl-CoA (n-C10:0CoA) + NADP+ | mitochondrion | 1.3.1.8 | KAL6754237.1 | -
3-hydroxyacyl-CoA dehydrogenase (C12:0) | 3-Oxododecanoyl-CoA + H+ + NADH <-> (S)-3-Hydroxydodecanoyl-CoA + NAD+ | mitochondrion | 1.1.1.211, 1.1.1.35 | KAL6748639.1 or KAL6760634.1 | -
enoyl-CoA hydratase (C12:0) | (S)-3-Hydroxydodecanoyl-CoA <-> trans-Dodec-2-enoyl-CoA + H2O | mitochondrion | 4.2.1.17, 4.2.1.74 | KAL6763521.1 | -
trans-2-enoyl-CoA reductase (NADPH) (C12:0) | trans-Dodec-2-enoyl-CoA + H+ + NADPH -> Dodecanoyl-CoA (n-C12:0CoA) + NADP+ | mitochondrion | 1.3.1.38, 1.3.1.8 | KAL6754237.1 | -
3-hydroxyacyl-CoA dehydrogenase (C14:0) | 3-Oxotetradecanoyl-CoA + H+ + NADH <-> (S)-3-Hydroxytetradecanoyl-CoA + NAD+ | mitochondrion | 1.1.1.211, 1.1.1.35 | KAL6748639.1 or KAL6760634.1 | -
enoyl-CoA hydratase (C14:0) | (S)-3-Hydroxytetradecanoyl-CoA <-> H2O + trans-Tetradec-2-enoyl-CoA | mitochondrion | 4.2.1.17, 4.2.1.74 | KAL6763521.1 | -
trans-2-enoyl-CoA reductase (NADPH) (C14:0) | H+ + NADPH + trans-Tetradec-2-enoyl-CoA -> NADP+ + Tetradecanoyl-CoA (n-C14:0CoA) | mitochondrion | 1.3.1.38, 1.3.1.8 | KAL6754237.1 | -
3-hydroxyacyl-CoA dehydrogenase (C16:0) | 3-Oxohexadecanoyl-CoA + H+ + NADH <-> (S)-3-Hydroxyhexadecanoyl-CoA + NAD+ | mitochondrion | 1.1.1.211, 1.1.1.35 | KAL6748639.1 or KAL6760634.1 | -
enoyl-CoA hydratase (C16:0) | (S)-3-Hydroxyhexadecanoyl-CoA <-> H2O + trans-Hexadec-2-enoyl-CoA | mitochondrion | 4.2.1.17, 4.2.1.74 | KAL6763521.1 | -
trans-2-enoyl-CoA reductase (NADPH) (C16:0) | H+ + trans-Hexadec-2-enoyl-CoA + NADPH -> NADP+ + Palmitoyl-CoA (n-C16:0CoA) | mitochondrion | 1.3.1.38, 1.3.1.8 | KAL6754237.1 | -

Genes: KAL6754237.1, KAL6763521.1, KAL6748639.1, KAL6760634.1

Subsystem: G_Fatty acid elongation in mitochondria